CDP-6-deoxy-D-gulose biosynthesis in an organism or community that the file does not name
Subsystem of Pelethosoma_sp944332155_corn_gapFilled_adapted (ParkinsonLab/Chicken_microbiome), a genome-scale metabolic model of an organism or community that the file does not name. It holds 5 reactions and 1 gene.

1. alpha-D-Glucose 1-phosphate 1,6-phosphomutase, EC 5.4.2.2, 2.7.5.1
   Glucose-1-phosphate <-> D-glucose-6-phosphate  (cytosol)
   Genes: k141_224_19053_17740
   KEGG R08639; MetaNetX MNXR102548

2. D-Ribose 1,5-phosphomutase, EC 5.4.2.2, 2.7.5.1
   Ribose 1-phosphate <-> ribose-5-phosphate  (cytosol)
   Genes: k141_224_19053_17740
   MetaNetX MNXR106810

3. alpha-D-Hexose 1-phosphate 1,6-phosphomutase, EC 5.4.2.2, 2.7.5.1
   alpha-D-Hexose 1-phosphate <-> alpha-D-Hexose 6-phosphate  (cytosol)
   Genes: k141_224_19053_17740
   KEGG R03319; MetaNetX MNXR108091

4. alpha-D-glucose 1,6-phosphomutase, EC 5.4.2.2, 2.7.5.1
   Glucose-1-phosphate <-> beta-D-Glucose 6-phosphate  (cytosol)
   Genes: k141_224_19053_17740

5. D-Ribose 1,5-phosphomutase, EC 5.4.2.2, 2.7.5.1
   Ribose 1-phosphate <-> alpha-D-Ribose 5-phosphate  (cytosol)
   Genes: k141_224_19053_17740